Homologous recombination - Rhizobium sp. AB2/73
KEGG pathway rhib03440
Organism: Rhizobium sp. AB2/73 (Prokaryotes > Bacteria > Alphaproteobacteria > Rhizobium)
Derived from the reference map by orthology, which does not show that the pathway is active here.
Class: Genetic Information Processing > Replication and repair

Homologous recombination (HR) is essential for the accurate repair of DNA double-strand breaks (DSBs), potentially lethal lesions. HR takes place in the late S-G2 phase of the cell cycle and involves the generation of a single-stranded region of DNA, followed by strand invasion, formation of a Holliday junction, DNA synthesis using the intact strand as a template, branch migration and resolution. It is investigated that RecA/Rad51 family proteins play a central role. The breast cancer susceptibility protein Brca2 and the RecQ helicase BLM (Bloom syndrome mutated) are tumor suppressors that maintain genome integrity, at least in part, through HR.

Genes
- recJ (I8E17_06760): (GenBank) single-stranded-DNA-specific exonuclease RecJ [K07462; EC 3.1.-.-]
- I8E17_07400: single-stranded DNA-binding protein [K03111]
- recF (I8E17_17730): (GenBank) DNA replication/repair protein RecF [K03629]
- recO (I8E17_03935): (GenBank) DNA repair protein RecO [K03584]
- recR (I8E17_17595): (GenBank) recombination protein RecR [K06187]
- recA (I8E17_08410): (GenBank) recombinase RecA [K03553]
- polA (I8E17_18010): (GenBank) DNA polymerase I [K02335; EC 2.7.7.7]
- ruvA (I8E17_12570): (GenBank) Holliday junction branch migration protein RuvA [K03550]
- ruvB (I8E17_12565): (GenBank) Holliday junction branch migration DNA helicase RuvB [K03551; EC 5.6.2.4]
- ruvC (I8E17_12585): (GenBank) crossover junction endodeoxyribonuclease RuvC [K01159; EC 3.1.21.10]
- recG (I8E17_07300): (GenBank) ATP-dependent DNA helicase RecG [K03655; EC 5.6.2.4]
- dnaE (I8E17_05040): (GenBank) DNA polymerase III subunit alpha [K02337; EC 2.7.7.7]
- I8E17_19430: DNA polymerase III subunit beta [K02338; EC 2.7.7.7]
- I8E17_17625: DNA polymerase III subunit gamma/tau [K02343; EC 2.7.7.7]
- I8E17_16920: DNA polymerase III subunit delta [K02340; EC 2.7.7.7]
- I8E17_07555: DNA polymerase III subunit delta' [K02341; EC 2.7.7.7]
- dnaQ (I8E17_16985): (GenBank) DNA polymerase III subunit epsilon [K02342; EC 2.7.7.7]
- I8E17_04275: DNA polymerase III subunit chi [K02339; EC 2.7.7.7]
- I8E17_14780: primosomal protein N' [K04066; EC 5.6.2.4]
